# Cardiolipin Biosynthesis CL(22:6(4Z,7Z,10Z,13Z,16Z,19Z)/18:1(9Z)/14:0/18:0) (SMP0241598)

Organism: Homo sapiens
Category: Metabolite Pathway / Metabolic

## Summary
Cardiolipin (CL) is an important component of the inner mitochondrial membrane where it constitutes about 20% of the total lipid composition. It is essential for the optimal function of numerous enzymes that are involved in mitochondrial energy metabolism (Wikipedia). Cardiolipin biosynthesis occurs mainly in the mitochondria, but there also exists an alternative synthesis route for CDP-diacylglycerol that takes place in the endoplasmic reticulum. This second route may supplement this pathway. All membrane-localized enzymes are coloured dark green in the image. First, dihydroxyacetone phosphate (or glycerone phosphate) from glycolysis is used by the cytosolic enzyme glycerol-3-phosphate dehydrogenase [NAD(+)] to synthesize sn-glycerol 3-phosphate. Second, the mitochondrial outer membrane enzyme glycerol-3-phosphate acyltransferase esterifies an acyl-group to the sn-1 position of sn-glycerol 3-phosphate to form 1-acyl-sn-glycerol 3-phosphate (lysophosphatidic acid or LPA). Third, the enzyme 1-acyl-sn-glycerol-3-phosphate acyltransferase converts LPA into phosphatidic acid (PA or 1,2-diacyl-sn-glycerol 3-phosphate) by esterifying an acyl-group to the sn-2 position of the glycerol backbone. PA is then transferred to the inner mitochondrial membrane to continue cardiolipin synthesis. Fourth, magnesium-dependent phosphatidate cytidylyltransferase catalyzes the conversion of PA into CDP-diacylglycerol. Fifth, CDP-diacylglycerol--glycerol-3-phosphate 3-phosphatidyltransferase synthesizes phosphatidylglycerophosphate (PGP). Sixth, phosphatidylglycerophosphatase and protein-tyrosine phosphatase dephosphorylates PGP to form phosphatidylglycerol (PG). Last, cardiolipin synthase catalyzes the synthesis of cardiolipin by transferring a phosphatidyl group from a second CDP-diacylglycerol to PG. It requires a divalent metal cation cofactor.

## Proteins
Glycerol-3-phosphate dehydrogenase [NAD(+)], cytoplasmic (GPD1, P21695); 1-Acyl-sn-glycerol-3-phosphate acyltransferase epsilon (AGPAT5, Q9NUQ2); Phosphatidate cytidylyltransferase 2 (CDS2, O95674); CDP-diacylglycerol--glycerol-3-phosphate 3-phosphatidyltransferase, mitochondrial (PGS1, Q32NB8); Phosphatidylglycerophosphatase and protein-tyrosine phosphatase 1 (PTPMT1, Q8WUK0); Cardiolipin synthase (CRLS1, Q9UJA2); Glycerol-3-phosphate acyltransferase

## Genes in the diagram
GPAM

## Metabolites
CDP-DG(14:0/18:0); CDP-DG(22:6(4Z,7Z,10Z,13Z,16Z,19Z)/18:1(9Z)); Coenzyme A; Cytidine monophosphate; Cytidine triphosphate; Dihydroxyacetone phosphate; Docosahexaenoyl-CoA; Glycerol 3-phosphate; Hydrogen Ion; LysoPA(22:6(4Z,7Z,10Z,13Z,16Z,19Z)/0:0); NAD; NADH; Oleoyl-CoA; PA(22:6(4Z,7Z,10Z,13Z,16Z,19Z)/18:1(9Z)); PG(16:0/16:0); PGP(22:6(4Z,7Z,10Z,13Z,16Z,19Z)/18:1(9Z)); Phosphate; Pyrophosphate; Water

## Reactions among these elements
1. Dihydroxyacetone phosphate + NADH => Glycerol 3-phosphate + NAD; enzyme: Glycerol-3-phosphate dehydrogenase [NAD(+)], cytoplasmic (GPD1)
2. Docosahexaenoyl-CoA + Glycerol 3-phosphate => Coenzyme A + LysoPA(22:6(4Z,7Z,10Z,13Z,16Z,19Z)/0:0); enzyme: Glycerol-3-phosphate acyltransferase (GPAM)
3. LysoPA(22:6(4Z,7Z,10Z,13Z,16Z,19Z)/0:0) + Oleoyl-CoA => PA(22:6(4Z,7Z,10Z,13Z,16Z,19Z)/18:1(9Z)) + Coenzyme A; enzyme: 1-Acyl-sn-glycerol-3-phosphate acyltransferase epsilon (AGPAT5)
4. Cytidine triphosphate + PA(22:6(4Z,7Z,10Z,13Z,16Z,19Z)/18:1(9Z)) => Pyrophosphate + CDP-DG(22:6(4Z,7Z,10Z,13Z,16Z,19Z)/18:1(9Z)); enzyme: Phosphatidate cytidylyltransferase 2 (CDS2)
5. CDP-DG(22:6(4Z,7Z,10Z,13Z,16Z,19Z)/18:1(9Z)) + Glycerol 3-phosphate => PGP(22:6(4Z,7Z,10Z,13Z,16Z,19Z)/18:1(9Z)) + Cytidine monophosphate; enzyme: CDP-diacylglycerol--glycerol-3-phosphate 3-phosphatidyltransferase, mitochondrial (PGS1)

## References
PMID 16678169, PMID 21173190, PMID 22409430, PMID 18238778, PMID 16460752, PMID 24549054, PMID 7772607, PMID 14702039, PMID 17974005